Cardiolipin Biosynthesis CL(22:5(7Z,10Z,13Z,16Z,19Z)/20:4(5Z,8Z,11Z,14Z)/18:1(9Z)/18:0) (SMP0251065)

Organism: Homo sapiens
Category: Metabolite Pathway / Metabolic

Summary
Cardiolipin (CL) is an important component of the inner mitochondrial membrane where it constitutes about 20% of the total lipid composition. It is essential for the optimal function of numerous enzymes that are involved in mitochondrial energy metabolism (Wikipedia). Cardiolipin biosynthesis occurs mainly in the mitochondria, but there also exists an alternative synthesis route for CDP-diacylglycerol that takes place in the endoplasmic reticulum. This second route may supplement this pathway. All membrane-localized enzymes are coloured dark green in the image. First, dihydroxyacetone phosphate (or glycerone phosphate) from glycolysis is used by the cytosolic enzyme glycerol-3-phosphate dehydrogenase [NAD(+)] to synthesize sn-glycerol 3-phosphate. Second, the mitochondrial outer membrane enzyme glycerol-3-phosphate acyltransferase esterifies an acyl-group to the sn-1 position of sn-glycerol 3-phosphate to form 1-acyl-sn-glycerol 3-phosphate (lysophosphatidic acid or LPA). Third, the enzyme 1-acyl-sn-glycerol-3-phosphate acyltransferase converts LPA into phosphatidic acid (PA or 1,2-diacyl-sn-glycerol 3-phosphate) by esterifying an acyl-group to the sn-2 position of the glycerol backbone. PA is then transferred to the inner mitochondrial membrane to continue cardiolipin synthesis. Fourth, magnesium-dependent phosphatidate cytidylyltransferase catalyzes the conversion of PA into CDP-diacylglycerol. Fifth, CDP-diacylglycerol--glycerol-3-phosphate 3-phosphatidyltransferase synthesizes phosphatidylglycerophosphate (PGP). Sixth, phosphatidylglycerophosphatase and protein-tyrosine phosphatase dephosphorylates PGP to form phosphatidylglycerol (PG). Last, cardiolipin synthase catalyzes the synthesis of cardiolipin by transferring a phosphatidyl group from a second CDP-diacylglycerol to PG. It requires a divalent metal cation cofactor.

Reactions among these elements
1. Dihydroxyacetone phosphate + NADH => Glycerol 3-phosphate + NAD; catalysed by Glycerol-3-phosphate dehydrogenase [NAD(+)], cytoplasmic (GPD1)
2. Clupanodonoyl-CoA + Glycerol 3-phosphate => Coenzyme A + LysoPA(22:5(7Z,10Z,13Z,16Z,19Z)/0:0); catalysed by Glycerol-3-phosphate acyltransferase (GPAM)
3. LysoPA(22:5(7Z,10Z,13Z,16Z,19Z)/0:0) + Arachidonyl-CoA => PA(22:5(7Z,10Z,13Z,16Z,19Z)/20:4(5Z,8Z,11Z,14Z)) + Coenzyme A; catalysed by 1-Acyl-sn-glycerol-3-phosphate acyltransferase epsilon (AGPAT5)
4. Cytidine triphosphate + PA(22:5(7Z,10Z,13Z,16Z,19Z)/20:4(5Z,8Z,11Z,14Z)) => Pyrophosphate + CDP-DG(22:5(7Z,10Z,13Z,16Z,19Z)/20:4(5Z,8Z,11Z,14Z)); catalysed by Phosphatidate cytidylyltransferase 2 (CDS2)
5. CDP-DG(22:5(7Z,10Z,13Z,16Z,19Z)/20:4(5Z,8Z,11Z,14Z)) + Glycerol 3-phosphate => PGP(22:5(7Z,10Z,13Z,16Z,19Z)/20:4(5Z,8Z,11Z,14Z)) + Cytidine monophosphate; catalysed by CDP-diacylglycerol--glycerol-3-phosphate 3-phosphatidyltransferase, mitochondrial (PGS1)

Proteins
Glycerol-3-phosphate dehydrogenase [NAD(+)], cytoplasmic (GPD1, P21695); 1-Acyl-sn-glycerol-3-phosphate acyltransferase epsilon (AGPAT5, Q9NUQ2); Phosphatidate cytidylyltransferase 2 (CDS2, O95674); CDP-diacylglycerol--glycerol-3-phosphate 3-phosphatidyltransferase, mitochondrial (PGS1, Q32NB8); Phosphatidylglycerophosphatase and protein-tyrosine phosphatase 1 (PTPMT1, Q8WUK0); Cardiolipin synthase (CRLS1, Q9UJA2); Glycerol-3-phosphate acyltransferase

Genes in the diagram
GPAM

Metabolites
Arachidonyl-CoA; CDP-DG(18:1(9Z)/18:0); CDP-DG(22:5(7Z,10Z,13Z,16Z,19Z)/20:4(5Z,8Z,11Z,14Z)); Clupanodonoyl-CoA; Coenzyme A; Cytidine monophosphate; Cytidine triphosphate; Dihydroxyacetone phosphate; Glycerol 3-phosphate; Hydrogen Ion; LysoPA(22:5(7Z,10Z,13Z,16Z,19Z)/0:0); NAD; NADH; PA(22:5(7Z,10Z,13Z,16Z,19Z)/20:4(5Z,8Z,11Z,14Z)); PG(16:0/16:0); PGP(22:5(7Z,10Z,13Z,16Z,19Z)/20:4(5Z,8Z,11Z,14Z)); Phosphate; Pyrophosphate; Water

References
PMID 16678169, PMID 21173190, PMID 22409430, PMID 18238778, PMID 24549054, PMID 7772607, PMID 14702039, PMID 17974005